One subsystem of SRR9220024.asm1 (Gibbons-Lab/2021_microbiome_course_data), a genome-scale metabolic model of an organism or community that the file does not name: 4 reactions and 1 gene.
The model file names no subsystems; reactions are grouped by the subsystem or pathway that their identifiers have in BiGG, VMH, KEGG or MetaCyc, so a group may be only a fragment of its pathway.

reaction | equation | compartment | EC | gene rule | PMID
Betaine-aldehyde dehydrogenase | Betaine aldehyde + H2O + NADP+ -> Glycine betaine + 2 H+ + NADPH | cytosol | 1.2.1.8 | k141_17_19 | -
Glycine betaine demethylase | Glycine betaine + H2O + O2 -> N,N-Dimethylglycine + Formaldehyde + Hydrogen peroxide | cytosol | - | - | -
Dimethylglycine dehydrogenase | N,N-Dimethylglycine + H2O + NAD+ <-> Formaldehyde + H+ + NADH + Sarcosine | cytosol | - | - | -
Gamma glutamyl gamma aminobutyric acid dehydrogenase | Gamma-glutamyl-gamma-butyraldehyde + H2O + NAD+ <-> Gamma-glutamyl-gamma aminobutyric acid + 2 H+ + NADH | cytosol | - | - | -

Subsystem: Alternate Carbon and Nitrogen source, Amines and Polyamines Metabolism